agita_genomic (mishakula-group/Dechloromonas_agitata_GSM): mandelate degradation I
Organism: an organism or community that the file does not name
6 reactions and 2 genes.

reaction | equation | compartment | EC | gene rule | PMID
VNDH_2: 4-hydroxybenzaldehyde:NAD+ oxidoreductase | H2O-c0 + NAD-c0 + p-Hydroxybenzaldehyde-c0 ⇌ 2 H+-c0 + NADH-c0 + 4-Hydroxybenzoate-c0 | cytosol | 1.2.1.28 | NZ_KI912532_1_1338042_1336603 or NZ_KI912532_1_1972421_1970919 | -
BZDH: Benzaldehyde:NAD+ oxidoreductase | H2O-c0 + NAD-c0 + Benzaldehyde-c0 ⇌ 2 H+-c0 + NADH-c0 + Benzoate-c0 | cytosol | 1.2.1.29 | NZ_KI912532_1_1338042_1336603 or NZ_KI912532_1_1972421_1970919 | -
rxn03601_c0: p-Methylbenzaldehyde:NADP+ oxidoreductase | H2O-c0 + NADP-c0 + p-Tolualdehyde-c0 ⇌ 2 H+-c0 + NADPH-c0 + Toluate-c0 | cytosol | 1.2.1.28 | NZ_KI912532_1_1338042_1336603 | -
rxn03934_c0: rxn03934 | H2O-c0 + NADP-c0 + o-Tolualdehyde ⇌ 2 H+-c0 + NADPH-c0 + o-Toluate | cytosol | 1.2.1.28 | NZ_KI912532_1_1338042_1336603 | -
rxn03935_c0: rxn03935 | H2O-c0 + NADP-c0 + m-Tolualdehyde-c0 ⇌ 2 H+-c0 + NADPH-c0 + m-toluate-c0 | cytosol | 1.2.1.28 | NZ_KI912532_1_1338042_1336603 | -
rxn07482_c0: 3-hydroxybenzaldehyde:NAD+ oxidoreductase | H2O-c0 + NAD-c0 + 3-Hydroxybenzaldehyde ⇌ 2 H+-c0 + NADH-c0 + 3-Hydroxybenzoate | cytosol | 1.2.1.28 | NZ_KI912532_1_1338042_1336603 or NZ_KI912532_1_1972421_1970919 | -